One subsystem of AGORA2 Escherichia coli KTE158, a genome-scale metabolic model of Escherichia coli KTE158, version 2.01: 185 reactions and 4 genes.

1. 1-hydroxy S-ibuprofen beta-glucuronidase
   1-hydroxy S-ibuprofen-glucuronide + H2O -> 1-hydroxy S-ibuprofen + D-glucuronate + H+  (cytosol)
   Genes: 1182731.3.2423_56.peg

2. 1-OH-midazolam-glucuronide beta-glucuronidase
   1-OH-midazolam-glucuronide + H2O -> 1-OH-midazolam + D-glucuronate  (cytosol)
   Genes: 1182731.3.2423_56.peg

3. 2-hydroxy-atorvastatin-acyl-glucuronide beta-glucuronidase
   2-hydroxy-atorvastatin-acyl-glucuronide + H2O -> 2-hydroxy-atorvastatin-acid / ortho-hydroxy-atorvastatin acid + D-glucuronate + H+  (cytosol)
   Genes: 1182731.3.2423_56.peg

4. 2-hydroxy-atorvastatin-lactone-glucuronide beta-glucuronidase
   2-hydroxy-atorvastatin-lactone-glucuronide + H2O -> 2-hydroxy-atorvastatin-lactone / ortho-hydroxy-atorvastatin lactone + D-glucuronate  (cytosol)
   Genes: 1182731.3.2423_56.peg

5. 2-hydroxy-S-ibuprofen beta-glucuronidase
   2-hydroxy S-ibuprofen-glucuronide + H2O -> 2-hydroxy-S-ibuprofen + D-glucuronate + H+  (cytosol)
   Genes: 1182731.3.2423_56.peg

6. 2-Hydroxy Carbamazepine Glucuronide beta-glucuronidase
   2-Hydroxy Carbamazepine Glucuronide + H2O -> 2-Hydroxycarbamazepine + D-glucuronate  (cytosol)
   Genes: 1182731.3.2423_56.peg

7. 2-Hydroxymetronidazole Glucuronide beta-glucuronidase
   2-Hydroxymetronidazole Glucuronide + H2O -> 2-Hydroxymetronidazole + D-glucuronate  (cytosol)
   Genes: 1182731.3.2423_56.peg

8. 3-hydroxy S-ibuprofen beta-glucuronidase
   3-hydroxy S-ibuprofen-glucuronide + H2O -> 3-hydroxy S-ibuprofen + D-glucuronate + H+  (cytosol)
   Genes: 1182731.3.2423_56.peg

9. 3-Hydroxy Carbamazepine Glucuronide beta-glucuronidase
   3-Hydroxy Carbamazepine Glucuronide + H2O -> 3-Hydroxycarbamazepine + D-glucuronate  (cytosol)
   Genes: 1182731.3.2423_56.peg

10. 3-Hydroxydesloratadine Glucuronide beta-glucuronidase
   3-Hydroxydesloratadine Glucuronide + H2O -> 3-Hydroxydesloratadine + D-glucuronate  (cytosol)
   Genes: 1182731.3.2423_56.peg

11. 3-Hydroxy N-Desethylamiodarone Glucuronide (3-Hydroxy_MDEA_Glc) (M15) beta-glucuronidase
   3-Hydroxy N-Desethylamiodarone Glucuronide (3-Hydroxy_MDEA_Glc) (M15) + H2O -> 3-Hydroxy N-Desethylamiodarone (3-Hydroxy_MDEA) (M8) + D-glucuronate  (cytosol)
   Genes: 1182731.3.2423_56.peg

12. 3-Hydroxymorphinan O-Glucuronide beta-glucuronidase
   3-Hydroxymorphinan O-Glucuronide + H2O -> 3-Hydroxymorphinan + D-glucuronate  (cytosol)
   Genes: 1182731.3.2423_56.peg

13. 4-Dehydroxytempol 1-O-Glucuronide beta-glucuronidase
   4-Dehydroxytempol 1-O-Glucuronide + H2O -> 4-Dehydroxytempol + D-glucuronate + H+  (cytosol)
   Genes: 1182731.3.2423_56.peg

14. 4-OH-midazolam-glucuronide beta-glucuronidase
   4-OH-midazolam-glucuronide + H2O -> 4-OH-midazolam + D-glucuronate  (cytosol)
   Genes: 1182731.3.2423_56.peg

15. 4-Hydroxydiclofenac Glucuronide beta-glucuronidase
   4-Hydroxydiclofenac Glucuronide + H2O -> 4-Hydroxydiclofenac + D-glucuronate + H+  (cytosol)
   Genes: 1182731.3.2423_56.peg

16. 4-Hydroxybenzyl Ketoprofen Glucuronide beta-glucuronidase
   4-Hydroxybenzyl Ketoprofen Glucuronide + H2O -> 4-Hydroxybenzyl Ketoprofen + D-glucuronate + H+  (cytosol)
   Genes: 1182731.3.2423_56.peg

17. 4-Hydroxy Levamisole Glucuronide beta-glucuronidase
   4-Hydroxy Levamisole Glucuronide + H2O -> 4-Hydroxy Levamisole (M1) + D-glucuronate  (cytosol)
   Genes: 1182731.3.2423_56.peg

18. 4-Hydroxymethamphetamine Glucuronide beta-glucuronidase
   4-Hydroxymethamphetamine Glucuronide + H2O -> 4-Hydroxymethamphetamine + D-glucuronate + H+  (cytosol)
   Genes: 1182731.3.2423_56.peg

19. 4-Hydroxypropranolol Glucuronide beta-glucuronidase
   4-Hydroxypropranolol Glucuronide + H2O -> 4-Hydroxypropanolol + D-glucuronate  (cytosol)
   Genes: 1182731.3.2423_56.peg

20. 4-Hydroxy Triazolam Glucuronide beta-glucuronidase
   4-Hydroxy Triazolam Glucuronide + H2O -> 4-Hydroxytriazolam + D-glucuronate  (cytosol)
   Genes: 1182731.3.2423_56.peg

21. 4-Hydroxyvoriconazole Glucuronide beta-glucuronidase
   4-Hydroxyvoriconazole Glucuronide + H2O -> 4-Hydroxyvoriconazole + D-glucuronate + H+  (cytosol)
   Genes: 1182731.3.2423_56.peg

22. Dihydrouracil Dehydrogenase (NADP) (5,6-dihydro-fluorouracil)
   5,6-Dihydro-5-fluorouracil + NADP+ <-> 5-Fluorouracil + H+ + NADPH  (cytosol)
   Genes: 1182731.3.2994_36.peg

23. 5-hydroxy-fluvastatin-glucuronide beta-glucuronidase
   5-hydroxy-fluvastatin-glucuronide + H2O -> 5-hydroxy-fluvastatin + D-glucuronate  (cytosol)
   Genes: 1182731.3.2423_56.peg

24. 5-Hydroxy-Sulfapyridine-O-Glucuronide beta-glucuronidase
   5-Hydroxy-Sulfapyridine-O-Glucuronide + H2O -> 5-Hydroxy-Sulfapyridine + D-glucuronate + H+  (cytosol)
   Genes: 1182731.3.2423_56.peg

25. 6-beta-OH-gliclazide-glucuronide beta-glucuronidase
   6-beta-OH-gliclazide-glucuronide + H2O -> 6-beta-OH-gliclazide + D-glucuronate  (cytosol)
   Genes: 1182731.3.2423_56.peg

26. 6-hydroxy-fluvastatin-glucuronide beta-glucuronidase
   6-hydroxy-fluvastatin-glucuronide + H2O -> 6-hydroxy-fluvastatin + D-glucuronate  (cytosol)
   Genes: 1182731.3.2423_56.peg

27. 7-beta-OH-gliclazide beta-glucuronidase
   7-beta-OH-gliclazide-glucuronide + H2O -> 7-beta-OH-gliclazide + D-glucuronate  (cytosol)
   Genes: 1182731.3.2423_56.peg

28. 7-hydroxy-Efavirenz Glucuronide beta-glucuronidase
   7-hydroxy-Efavirenz Glucuronide + H2O -> 7-hydroxy-Efavirenz + D-glucuronate + H+  (cytosol)
   Genes: 1182731.3.2423_56.peg

29. 8 14-Dihydroxyefavirenz Glucuronide beta-glucuronidase
   8,14-Dihydroxyefavirenz Glucuronide + H2O -> 8,14-Dihydroxyefavirenz + D-glucuronate + H+  (cytosol)
   Genes: 1182731.3.2423_56.peg

30. 8-hydroxy-Efavirenz Glucuronide beta-glucuronidase
   8-hydroxy-Efavirenz Glucuronide + H2O -> 8-hydroxy-Efavirenz + D-glucuronate + H+  (cytosol)
   Genes: 1182731.3.2423_56.peg

31. 5-aminosalicylic acid acetylation
   5-Aminosalicylic Acid (Mesalamine) + Acetyl-CoA -> N-Acetyl-5-Aminosalicylic Acid + CoA  (cytosol)
   Genes: 1182731.3.2233_48.peg

32. Acetaminophen glucuronide beta-glucuronidase
   Acetaminophen glucuronide + H2O -> acetaminophen/ paracetamol + D-glucuronate  (cytosol)
   Genes: 1182731.3.2423_56.peg

33. Acetaminophen Glucuronide beta-glucuronidase
   Acetaminophen Glucuronide + H2O -> acetaminophen/ paracetamol + D-glucuronate  (cytosol)
   Genes: 1182731.3.2423_56.peg

34. Acetyl 4-Aminobenzoylglycine Glucuronide beta-glucuronidase
   Acetyl 4-Aminobenzoylglycine Glucuronide + H2O -> Acetyl 4-Aminobenzoylglycine + D-glucuronate  (cytosol)
   Genes: 1182731.3.2423_56.peg

35. Glycerone Phosphate Phosphohydrolase (Fostamatinib), periplasmatic
   O2 [periplasm] + R788 (Fostamatinib) [periplasm] -> CO2 [periplasm] + H+ [cytosol] + phosphate [cytosol] + R406 [periplasm]

36. 4-Hydroxyalprazolam Glucuronide beta-glucuronidase
   4-Hydroxyalprazolam Glucuronide + H2O -> 4-Hydroxyalprazolam + D-glucuronate  (cytosol)
   Genes: 1182731.3.2423_56.peg

37. Alpha-Hydroxyalprazolam Glucuronide beta-glucuronidase
   Alpha-Hydroxyalprazolam Glucuronide + H2O -> Alpha-Hydroxyalprazolam + D-glucuronate  (cytosol)
   Genes: 1182731.3.2423_56.peg

38. Desmethylalfentanil Glucuronide (AM14 Glucuronide) beta-glucuronidase
   Desmethylalfentanil Glucuronide (AM14 Glucuronide) + H2O -> Desmethylalfentanil (AM14) + D-glucuronate + H+  (cytosol)
   Genes: 1182731.3.2423_56.peg

39. AM1c-glucuronide (cyclosporine) beta-glucuronidase
   AM1c-glucuronide (cyclosporine) + H2O -> AM1c (cyclosporine) + D-glucuronate  (cytosol)
   Genes: 1182731.3.2423_56.peg

40. N-(4-Hydroxyphenyl)Propanamide Glucuronide (AM5 Glucuronide) beta-glucuronidase
   N-(4-Hydroxyphenyl)Propanamide Glucuronide (AM5 Glucuronide) + H2O -> N-(4-Hydroxyphenyl)Propanamide (AM5) + D-glucuronate + H+  (cytosol)
   Genes: 1182731.3.2423_56.peg

41. Desmethylnoralfentanil Glucuronide (AM6 Glucuronide) beta-glucuronidase
   Desmethylnoralfentanil Glucuronide (AM6 Glucuronide) + H2O -> Desmethylnoralfentanil (AM6) + D-glucuronate + H+  (cytosol)
   Genes: 1182731.3.2423_56.peg

42. Carboxylamiodarone Glucuronide (M19) beta-glucuronidase
   Carboxylamiodarone Glucuronide (M19) + H2O -> Carboxylamiodarone (M12) + D-glucuronate + H+  (cytosol)
   Genes: 1182731.3.2423_56.peg

43. Amiodarone Glucuronide (M16) beta-glucuronidase
   Amiodarone Glucuronide (M16) + H2O -> Amiodarone + D-glucuronate + H+  (cytosol)
   Genes: 1182731.3.2423_56.peg

44. Amantadine M6 Glucuronide beta-glucuronidase
   Amantadine M6 Glucuronide + H2O -> Oxidation Product Of M3 M6 + D-glucuronate  (cytosol)
   Genes: 1182731.3.2423_56.peg

45. 4-Aminobenzoylglycine Glucuronide beta-glucuronidase
   4-Aminobenzoylglycine Glucuronide + H2O -> 4-Aminobenzoylglycine + D-glucuronate  (cytosol)
   Genes: 1182731.3.2423_56.peg

46. atorvastatin-acyl-glucuronide / G2 beta-glucuronidase
   atorvastatin-acyl-glucuronide / G2 -> atorvastatin-lactone + D-glucuronate  (cytosol)
   Genes: 1182731.3.2423_56.peg

47. atorvastatin-ether-glucuronide -G1 beta-glucuronidase
   atorvastatin-ether-glucuronide -G1 + 2 H2O -> atorvastatin-acid + 2 D-glucuronate  (cytosol)
   Genes: 1182731.3.2423_56.peg

48. atorvastatin-lactone-ether-glucuronide / G3 beta-glucuronidase
   atorvastatin-lactone-ether-glucuronide / G3 + H2O -> atorvastatin-lactone + D-glucuronate  (cytosol)
   Genes: 1182731.3.2423_56.peg

49. Bis-(P-Hydroxy-Phenyl)-Pyridyl-2-Methane Glucuronide beta-glucuronidase
   Bis-(P-Hydroxy-Phenyl)-Pyridyl-2-Methane Glucuronide + H2O -> (Bis-(P-Hydroxyphenyl)-Pyridyl-2-Methane + D-glucuronate + H+  (cytosol)
   Genes: 1182731.3.2423_56.peg

50. BILR M10 beta-glucuronidase
   BILR M10 + H2O -> BILR 355 + D-glucuronate + H+  (cytosol)
   Genes: 1182731.3.2423_56.peg

51. BILR M12 beta-glucuronidase
   BILR M12 + H2O -> BILR M7 + D-glucuronate + H+  (cytosol)
   Genes: 1182731.3.2423_56.peg

52. BILR M15 beta-glucuronidase
   BILR M15 + H2O -> BILR M14 + D-glucuronate + H+  (cytosol)
   Genes: 1182731.3.2423_56.peg

53. BILR M16 beta-glucuronidase
   BILR M16 + H2O -> BILR 355 + D-glucuronate + H+  (cytosol)
   Genes: 1182731.3.2423_56.peg

54. Bosentan Glucuronide beta-glucuronidase
   Bosentan Glucuronide + H2O -> Bosentan + D-glucuronate + H+  (cytosol)
   Genes: 1182731.3.2423_56.peg

55. Benzoic Acid Glucuronide beta-glucuronidase
   Benzoic Acid Glucuronide + H2O -> benzoate + D-glucuronate + H+  (cytosol)
   Genes: 1182731.3.2423_56.peg

56. Chloramphenicol Microbiota nitroreduction, periplasmatic
   Chloramphenicol [periplasm] + H+ [cytosol] + NADPH [cytosol] <-> H2O [cytosol] + NADP+ [cytosol] + Nitrosochloramphenicol [periplasm]

57. S-carboxy ibuprofen beta-glucuronidase
   S-carboxy ibuprofen glucuronide + H2O -> S-carboxy ibuprofen + D-glucuronate + H+  (cytosol)
   Genes: 1182731.3.2423_56.peg

58. Carbamazepine Glucuronide beta-glucuronidase
   Carbamazepine Glucuronide + H2O -> Carbamazepine + D-glucuronate  (cytosol)
   Genes: 1182731.3.2423_56.peg

59. Cytochrome Cbb3 oxidase (Ubiquinol), periplasmatic
   4 H+ [cytosol] + 0.5 O2 [cytosol] + Ubiquinol-8 [cytosol] -> H2O [cytosol] + 4 H+ [periplasm] + Ubiquinone-8 [cytosol]

60. CD6168 Glucuronide beta-glucuronidase
   CD6168 Glucuronide + H2O -> CD6168 + D-glucuronate + 2 H+  (cytosol)
   Genes: 1182731.3.2423_56.peg

61. Chloramphenicol 3-Glucuronide beta-glucuronidase
   Chloramphenicol 3-Glucuronide + H2O -> Chloramphenicol + D-glucuronate  (cytosol)
   Genes: 1182731.3.2423_56.peg

62. Carboxycelecoxib Glucuronide beta-glucuronidase
   Carboxycelecoxib Glucuronide + H2O -> Carboxycelecoxib + D-glucuronate + H+  (cytosol)
   Genes: 1182731.3.2423_56.peg

63. Celecoxib Glucuronide beta-glucuronidase
   Celecoxib Glucuronide + H2O -> Celecoxib + D-glucuronate  (cytosol)
   Genes: 1182731.3.2423_56.peg

64. Clopidogrel Acyl-Beta-D-Glucuronide beta-glucuronidase
   Clopidogrel Acyl-Beta-D-Glucuronide + H2O -> Clopidogrel Carboxylic Acid + D-glucuronate  (cytosol)
   Genes: 1182731.3.2423_56.peg

65. cerivastatin-M1-glucuronide beta-glucuronidase
   cerivastatin-M1-glucuronide + H2O -> cerivastatin-M1 + D-glucuronate  (cytosol)
   Genes: 1182731.3.2423_56.peg

66. cerivastatin-M23-glucuronide beta-glucuronidase
   cerivastatin-M23-glucuronide + H2O -> cerivastatin-M23 + D-glucuronate  (cytosol)
   Genes: 1182731.3.2423_56.peg

67. Clonazepam Microbiota nitroreduction, periplasmatic
   Clonazepam [periplasm] + 3 H+ [cytosol] + 3 NADPH [cytosol] <-> 7-Aminoclonazepam [periplasm] + 2 H2O [cytosol] + 3 NADP+ [cytosol]

68. Deaminated Amiodarone Glucuronide (M14) beta-glucuronidase
   Deaminated Amiodarone Glucuronide (M14) + H2O -> Deaminated Amiodarone (M5) + D-glucuronate  (cytosol)
   Genes: 1182731.3.2423_56.peg

69. Diclofenac Acyl Glucuronide beta-glucuronidase
   Diclofenac Acyl Glucuronide + H2O -> Diclofenac + D-glucuronate + H+  (cytosol)
   Genes: 1182731.3.2423_56.peg

70. Di-N-Desethylamiodarone Glucuronide Conjugate (DDEA_Glc) beta-glucuronidase
   Di-N-Desethylamiodarone Glucuronide Conjugate (DDEA_Glc) + H2O -> Di-N-Desethylamiodarone (DDEA) + D-glucuronate  (cytosol)
   Genes: 1182731.3.2423_56.peg

71. Desmethylastemozole Glucuronide beta-glucuronidase
   Desmethylastemozole Glucuronide + H2O -> Desmethylastemizole + D-glucuronate  (cytosol)
   Genes: 1182731.3.2423_56.peg

72. Digoxin 16-Glucuronide beta-glucuronidase
   Digoxin 16-Glucuronide + H2O -> Digoxin + D-glucuronate + H+  (cytosol)
   Genes: 1182731.3.2423_56.peg

73. Deleobuvir Glucuronide beta-glucuronidase
   Deleobuvir Glucuronide + H2O -> Deleobuvir + D-glucuronate + 2 H+  (cytosol)
   Genes: 1182731.3.2423_56.peg

74. Donepezil Metabolite M11 beta-glucuronidase
   Donepezil Metabolite M11 + H2O -> 6-O-Desmethyldonepezil + D-glucuronate  (cytosol)
   Genes: 1182731.3.2423_56.peg

75. Donepezil Metabolite M12 beta-glucuronidase
   Donepezil Metabolite M12 + H2O -> 5-O-Desmethyl Donepezil + D-glucuronate  (cytosol)
   Genes: 1182731.3.2423_56.peg

76. Donepezil Metabolite M13 beta-glucuronidase
   Donepezil Metabolite M13 + H2O -> Donepezil Metabolite M9 + D-glucuronate  (cytosol)
   Genes: 1182731.3.2423_56.peg

77. Donepezil Metabolite M14 beta-glucuronidase
   Donepezil Metabolite M14 + H2O -> Donepezil Metabolite M9 + D-glucuronate  (cytosol)
   Genes: 1182731.3.2423_56.peg

78. Etravarine Dihydroxylated Glucuronide beta-glucuronidase
   Etravarine Dihydroxylated Glucuronide + H2O -> Etravarine Dihydroxylated (M4, M5, M6) + D-glucuronate + H+  (cytosol)
   Genes: 1182731.3.2423_56.peg

79. Dihydroxyvoriconazole Glucuronide beta-glucuronidase
   Dihydroxyvoriconazole Glucuronide + H2O -> Dihydroxyvoriconazole + D-glucuronate + H+  (cytosol)
   Genes: 1182731.3.2423_56.peg

80. Dextrorphan O-Glucuronide beta-glucuronidase
   Dextrorphan O-Glucuronide + H2O -> Dextrorphan + D-glucuronate + H+  (cytosol)
   Genes: 1182731.3.2423_56.peg

81. Efavirenz Glucuronide beta-glucuronidase
   Efavirenz Glucuronide + H2O -> Efavirenz + D-glucuronate + H+  (cytosol)
   Genes: 1182731.3.2423_56.peg

82. Eltrombopag Glucuronide (M2) beta-glucuronidase
   Eltrombopag Glucuronide (M2) + H2O -> Eltrombopag + D-glucuronate + H+  (cytosol)
   Genes: 1182731.3.2423_56.peg

83. Eltrombopag M4 (Glucuronide Conjugate) beta-glucuronidase
   Eltrombopag M4 (Glucuronide Conjugate) + H2O -> D-glucuronate + H+ + Sb_Y (Intermediate Of M4)  (cytosol)
   Genes: 1182731.3.2423_56.peg

84. Estradiol-17-glucuronide beta-glucuronidase
   17beta-estradiol 3-glucosiduronic acid + H2O -> Estradiol c + D-glucuronate + H+  (cytosol)
   Genes: 1182731.3.2423_56.peg

85. Estriol-16-glucuronide beta-glucuronidase
   16-Glucuronide-estriol + H2O -> Estriol c + D-glucuronate + H+  (cytosol)
   Genes: 1182731.3.2423_56.peg

86. Estrone-3-glucuronide beta-glucuronidase
   estrone 3-glucosiduronic acid + H2O -> Estrone cytosol + D-glucuronate + H+  (cytosol)
   Genes: 1182731.3.2423_56.peg

87. Ezetimibe Glucuronide beta-glucuronidase
   Ezetimibe Glucuronide + H2O -> Ezetimibe + D-glucuronate  (cytosol)
   Genes: 1182731.3.2423_56.peg

88. Cytosine Deaminase (5-Fluorocytosine)
   5-Fluorocytosine + H2O + H+ -> 5-Fluorouracil + Ammonium  (cytosol)
   Genes: 1182731.3.1006.peg

89. Cytosine Deaminase (5-Fluorocytosine), periplasmatic
   5-Fluorocytosine + H2O + H+ -> 5-Fluorouracil + Ammonium  (periplasm)

90. fluvstatin-glucuronide beta-glucuronidase
   fluvstatin-glucuronide + H2O -> fluvastatin + D-glucuronate  (cytosol)
   Genes: 1182731.3.2423_56.peg

91. des-isopropyl-dihydro-fluvastatin-tetranor-glucuronide beta-glucuronidase
   des-isopropyl-dihydro-fluvastatin-tetranor-glucuronide + H2O -> des-isopropyl-dihydro-fluvastatin-tetranor + D-glucuronate  (cytosol)
   Genes: 1182731.3.2423_56.peg

92. Galantamine Glucuronide beta-glucuronidase
   Galantamine Glucuronide + H2O -> D-glucuronate + Galantamine  (cytosol)
   Genes: 1182731.3.2423_56.peg

93. Gemfibrozil 1-O-Beta-Glucuronide beta-glucuronidase
   Gemfibrozil 1-O-Beta-Glucuronide + H2O -> D-glucuronate + Gemfibrozil + H+  (cytosol)
   Genes: 1182731.3.2423_56.peg

94. M3 Glucuronide beta-glucuronidase
   M3 Glucuronide + H2O -> D-glucuronate + Gemfibrozil M3 (Benzoic Acid Metabolite) + H+  (cytosol)
   Genes: 1182731.3.2423_56.peg

95. M2 Glucuronide beta-glucuronidase
   M2 Glucuronide + H2O -> D-glucuronate + Gemfibrozil M2 (Benzyl Alcohol Metabolite) + H+  (cytosol)
   Genes: 1182731.3.2423_56.peg

96. M1 Glucuronide beta-glucuronidase
   M1 Glucuronide + H2O -> D-glucuronate + Gemfibrozil M1 (4-Ring Hydroxylated Metabolite) + H+  (cytosol)
   Genes: 1182731.3.2423_56.peg

97. glucuronide-thiomethyl-acetaminophen conjugate beta-glucuronidase
   glucuronide-thiomethyl-acetaminophen conjugate + H2O -> D-glucuronate + thiomethyl-conjugate-acetaminophen  (cytosol)
   Genes: 1182731.3.2423_56.peg

98. H+/K+ Gastric/Non-Gastric P-ATPase And ABC ATPase, periplasmatic, EC 3.6.3.10, 3.6.3.12
   ATP [cytosol] + H2O [cytosol] + potassium [periplasm] -> ADP [cytosol] + H+ [periplasm] + potassium [cytosol] + phosphate [cytosol]

99. Hesperetin 3 7-Diglucuronide beta-glucuronidase
   H2O + Hesperetin 3,7-Diglucuronide -> D-glucuronate + Hesperetin 7-O-Glucuronide (Aglycone Of Hesperidin)  (cytosol)
   Genes: 1182731.3.2423_56.peg

100. Hesperetin 7-O-Glucuronide (Aglycone Of Hesperidin) beta-glucuronidase
   H2O + Hesperetin 7-O-Glucuronide (Aglycone Of Hesperidin) -> D-glucuronate + Hesperetin  (cytosol)
   Genes: 1182731.3.2423_56.peg

101. Hesperetin 3 7-Diglucuronide beta-glucuronidase
   H2O + Hesperetin 3,7-Diglucuronide -> D-glucuronate + Hesperetin 3-O-Glucuronide (Aglycone Of Hesperidin)  (cytosol)
   Genes: 1182731.3.2423_56.peg

102. Hesperetin 3-O-Glucuronide (Aglycone Of Hesperidin) beta-glucuronidase
   H2O + Hesperetin 3-O-Glucuronide (Aglycone Of Hesperidin) -> D-glucuronate + Hesperetin  (cytosol)
   Genes: 1182731.3.2423_56.peg

103. Hesperetin 3-O-Glucuronide 7-Sulfate beta-glucuronidase
   H2O + Hesperetin 3-O-Glucuronide 7-Sulfate -> D-glucuronate + H+ + Hesperetin 7-O-Sulfate  (cytosol)
   Genes: 1182731.3.2423_56.peg

104. Hesperetin 7-O-Glucuronide 3-Sulfate beta-glucuronidase
   H2O + Hesperetin 7-O-Glucuronide 3-Sulfate -> D-glucuronate + H+ + Hesperetin 3-O-Sulfate  (cytosol)
   Genes: 1182731.3.2423_56.peg

105. ibuprofen acyl glucuronide beta-glucuronidase
   H2O + ibuprofen acyl glucuronide -> D-glucuronate + H+ + ibuprofen-S  (cytosol)
   Genes: 1182731.3.2423_56.peg

106. Indomethacin Glucuronide beta-glucuronidase
   H2O + Indomethacin Glucuronide -> D-glucuronate + H+ + Indomethacin  (cytosol)
   Genes: 1182731.3.2423_56.peg

107. Indanyl Glucuronide M1 beta-glucuronidase
   H2O + Indanyl Glucuronide M1 -> D-glucuronate + H+ + Indinavir  (cytosol)
   Genes: 1182731.3.2423_56.peg

108. 5-aminosalicylic acid acetylation
   Acetyl-CoA + Isoniazid <-> N-Acetylisoniazid + CoA  (cytosol)
   Genes: 1182731.3.2233_48.peg

109. Isosorbide 5-Mononitrate 2-Beta-D-Glucuronide beta-glucuronidase
   H2O + Isosorbide 5-Mononitrate 2-Beta-D-Glucuronide -> D-glucuronate + Isosorbide 5-Mononitrate  (cytosol)
   Genes: 1182731.3.2423_56.peg

110. Ketoprofen Glucuronide beta-glucuronidase
   H2O + Ketoprofen Glucuronide -> D-glucuronate + H+ + Ketoprofen (2-(3-Benzoylphenyl)Propionic Acid)  (cytosol)
   Genes: 1182731.3.2423_56.peg

111. Losartan-N1-glucuronide beta-glucuronidase
   H2O + Losartan-N1-glucuronide -> D-glucuronate + H+ + Losartan  (cytosol)
   Genes: 1182731.3.2423_56.peg

112. Losartan-M4 (glucuronide derivative) beta-glucuronidase
   H2O + Losartan-M4 (glucuronide derivative) -> D-glucuronate + H+ + Losartan-E3174/ losartan-M6  (cytosol)
   Genes: 1182731.3.2423_56.peg

113. Losartan-N2-glucuronide / Losartan-M7 beta-glucuronidase
   H2O + Losartan-N2-glucuronide / Losartan-M7 -> D-glucuronate + H+ + Losartan  (cytosol)
   Genes: 1182731.3.2423_56.peg

114. Midazolam-glucuronide beta-glucuronidase
   H2O + Midazolam-Glucuronide -> D-glucuronate + H+ + Midazolam  (cytosol)
   Genes: 1182731.3.2423_56.peg

115. Midazolam Glucuronide beta-glucuronidase
   H2O + Midazolam Glucuronide -> D-glucuronate + Midazolam  (cytosol)
   Genes: 1182731.3.2423_56.peg

116. Misonidazole Glucuronide beta-glucuronidase
   H2O + Misonidazole Glucuronide -> D-glucuronate + Misonidazole  (cytosol)
   Genes: 1182731.3.2423_56.peg

117. Morphine 3-Glucuronide beta-glucuronidase
   H2O + Morphine 3-Glucuronide -> D-glucuronate + H+ + Morphine  (cytosol)
   Genes: 1182731.3.2423_56.peg

118. Morphine 6-Glucuronide beta-glucuronidase
   H2O + Morphine 6-Glucuronide -> D-glucuronate + H+ + Morphine  (cytosol)
   Genes: 1182731.3.2423_56.peg

119. Metronidazole Beta-D-Glucuronide beta-glucuronidase
   H2O + Metronidazole Beta-D-Glucuronide -> D-glucuronate + Metronidazole  (cytosol)
   Genes: 1182731.3.2423_56.peg

120. Nisoldipine (M5) Glucuronide beta-glucuronidase
   H2O + Nisoldipine (M5) Glucuronide -> D-glucuronate + H+ + Nisoldipine (M5)  (cytosol)
   Genes: 1182731.3.2423_56.peg

121. Norverapamil Glucuronide beta-glucuronidase
   H2O + H+ + Norverapamil Glucuronide -> D-glucuronate + Norverapamil  (cytosol)
   Genes: 1182731.3.2423_56.peg

122. beta-glucuronidase reaction product export Norverapamil, periplasmatic
   Norverapamil [cytosol] -> Norverapamil [periplasm]

123. Nitrazepam Microbiota nitroreduction, periplasmatic
   3 H+ [periplasm] + 3 NADPH [cytosol] + Nitrazepam, Benzalin, Neozepam [periplasm] <-> 7-Amino Nitrozepam [periplasm] + 2 H2O [periplasm] + 3 NADP+ [cytosol]

124. N-Hydroxylated Phenacetin Glucuronide beta-glucuronidase
   N-Hydroxylated Phenacetin Glucuronide + H2O -> N-Hydroxylated Phenacetin + D-glucuronate  (cytosol)
   Genes: 1182731.3.2423_56.peg

125. O-Desmethylepigalantamine Glucuronide beta-glucuronidase
   H2O + O-Desmethylepigalantamine Glucuronide -> D-glucuronate + O-Desmethylepigalantamine  (cytosol)
   Genes: 1182731.3.2423_56.peg

126. O-Desmethylgalantamine Glucuronide beta-glucuronidase
   H2O + O-Desmethylgalantamine Glucuronide -> D-glucuronate + O-Desmethylgalantamine  (cytosol)
   Genes: 1182731.3.2423_56.peg

127. Etravarine Monohydroxylated Glucuronide (M7) beta-glucuronidase
   H2O + Etravarine Monohydroxylated Glucuronide (M7) -> D-glucuronate + H+ + Etravarine Monohydroxylated (M1, M2, M3)  (cytosol)
   Genes: 1182731.3.2423_56.peg

128. Phenobarbital O-Glucuronide beta-glucuronidase
   H2O + Phenobarbital O-Glucuronide -> D-glucuronate + P-Hydroxyphenobarbital  (cytosol)
   Genes: 1182731.3.2423_56.peg

129. 3-(3-Hydroxyphenyl)Propionate Glucuronide beta-glucuronidase
   H2O + 3-(3-Hydroxyphenyl)Propionate Glucuronide -> D-glucuronate + p-hydroxyphenylpropionic acid  (cytosol)
   Genes: 1182731.3.2423_56.peg

130. Phenacetin Glucuronide beta-glucuronidase
   H2O + Phenacetin Glucuronide -> N-Hydroxylated Phenacetin + D-glucuronate  (cytosol)
   Genes: 1182731.3.2423_56.peg

131. Probenecid Acyl Beta-D-Glucuronide beta-glucuronidase
   H2O + Probenecid Acyl Beta-D-Glucuronide -> D-glucuronate + H+ + Probenecid  (cytosol)
   Genes: 1182731.3.2423_56.peg

132. Prontosil Glucuronide beta-glucuronidase
   H2O + Prontosil Glucuronide -> D-glucuronate + Prontosil  (cytosol)
   Genes: 1182731.3.2423_56.peg

133. Propranolol Glucuronide beta-glucuronidase
   H2O + Propranolol Glucuronide -> D-glucuronate + Propranolol  (cytosol)
   Genes: 1182731.3.2423_56.peg

134. Paroxetine Mii Glucuronide beta-glucuronidase
   H2O + Paroxetine Mii Glucuronide -> D-glucuronate + H+ + Paroxetine Mii  (cytosol)
   Genes: 1182731.3.2423_56.peg

135. Paroxetine Mi Glucuronide beta-glucuronidase
   H2O + Paroxetine Mi Glucuronide -> D-glucuronate + H+ + Paroxetine Mi  (cytosol)
   Genes: 1182731.3.2423_56.peg

136. pitavastatin-glucuronide beta-glucuronidase
   2 H2O + pitavastatin-glucuronide -> 2 D-glucuronate + 2 H+ + pitavastatin  (cytosol)
   Genes: 1182731.3.2423_56.peg

137. pravastatin glucuronide beta-glucuronidase
   H2O + pravastatin glucuronide -> D-glucuronate + pravastatin  (cytosol)
   Genes: 1182731.3.2423_56.peg

138. Lactam N-Glucuronide Of R406 beta-glucuronidase
   H2O + Lactam N-Glucuronide Of R406 -> D-glucuronate + H+ + R406  (cytosol)
   Genes: 1182731.3.2423_56.peg

139. Glucuronide R529 beta-glucuronidase
   H2O + Glucuronide R529 -> D-glucuronate + H+ + R529  (cytosol)
   Genes: 1182731.3.2423_56.peg

140. Regorafenib-glucuronide beta-glucuronidase
   H2O + regorafenib-N-ß-glucuronide -> D-glucuronate + H+ + Regorafenib  (cytosol)
   Genes: 1182731.3.2423_56.peg

141. Repaglinide Acyl-Beta-D-Glucuronide beta-glucuronidase
   H2O + Repaglinide Acyl-Beta-D-Glucuronide -> D-glucuronate + H+ + Repaglinide  (cytosol)
   Genes: 1182731.3.2423_56.peg

142. SKF 104557 Carbamyl Glucuronide beta-glucuronidase
   H2O + SKF 104557 Carbamyl Glucuronide -> CO2 + D-glucuronate + H+ + SKF 104557 (N-Despropyl Ropinirole)  (cytosol)
   Genes: 1182731.3.2423_56.peg

143. SKF 96990 Glucuronide beta-glucuronidase
   H2O + SKF 96990 Glucuronide -> D-glucuronate + SKF 96990  (cytosol)
   Genes: 1182731.3.2423_56.peg

144. SKF 89124 Glucuronide beta-glucuronidase
   H2O + SKF 89124 Glucuronide -> D-glucuronate + Hydroxy Ropinirole  (cytosol)
   Genes: 1182731.3.2423_56.peg

145. rosuvastatin-glucuronide beta-glucuronidase
   2 H2O + rosuvastatin-glucuronide -> 2 D-glucuronate + 2 H+ + rosuvastatin  (cytosol)
   Genes: 1182731.3.2423_56.peg

146. R-6-Hydroxywarfarin Glucuronate beta-glucuronidase
   R-6-Hydroxywarfarin Glucuronate + H2O -> R-6-Hydroxywarfarin + D-glucuronate + 2 H+  (cytosol)
   Genes: 1182731.3.2423_56.peg

147. R-7-Hydroxy Warfarin Glucuronate beta-glucuronidase
   R-7-Hydroxy Warfarin Glucuronate + H2O -> R-7-Hydroxywarfarin + D-glucuronate + 2 H+  (cytosol)
   Genes: 1182731.3.2423_56.peg

148. R-8-Hydroxywarfarin Glucuronate beta-glucuronidase
   R-8-Hydroxywarfarin Glucuronate + H2O -> R-8-Hydroxywarfarin + D-glucuronate + 2 H+  (cytosol)
   Genes: 1182731.3.2423_56.peg

149. SCH 488128 beta-glucuronidase
   H2O + SCH 488128 -> Ezetimibe + D-glucuronate  (cytosol)
   Genes: 1182731.3.2423_56.peg

150. SCH 57871 Glucuronide beta-glucuronidase
   H2O + SCH 57871 Glucuronide -> D-glucuronate + SCH 57871  (cytosol)
   Genes: 1182731.3.2423_56.peg

151. Selenate reductase (2-demethylmenaquinone), periplasmatic
   2-Demethylmenaquinol 8 [cytosol] + selenate [periplasm] -> 2-Demethylmenaquinone 8 [cytosol] + H2O [periplasm] + selenite [periplasm]

152. Selenate reductase (Menaquinol), periplasmatic
   Menaquinol 8 [cytosol] + selenate [periplasm] -> H2O [periplasm] + Menaquinone 8 [cytosol] + selenite [periplasm]

153. Nw 1689 Acyl Glucuronide beta-glucuronidase
   H2O + Nw 1689 Acyl Glucuronide -> D-glucuronate + H+ + Nw 1689 (N-Dealkylated Safinamide)  (cytosol)
   Genes: 1182731.3.2423_56.peg

154. Sulfathiazole Glucuronide beta-glucuronidase
   H2O + Sulfathiazole Glucuronide -> D-glucuronate + Sulfathiazole  (cytosol)
   Genes: 1182731.3.2423_56.peg

155. simvastatin-acyl-glucuronide beta-glucuronidase
   H2O + simvastatin-acyl-glucuronide -> D-glucuronate + H+ + simvastatin dihydroxy acid form  (cytosol)
   Genes: 1182731.3.2423_56.peg

156. 2-Sulfamoylacetylphenol Glucuronide beta-glucuronidase
   H2O + 2-Sulfamoylacetylphenol Glucuronide -> D-glucuronate + H+ + 2-Sulfamoylacetylphenol  (cytosol)
   Genes: 1182731.3.2423_56.peg

157. SN38 glucuronide beta-glucuronidase
   H2O + SN38 glucuronide -> D-glucuronate + H+ + SN-38  (cytosol)
   Genes: 1182731.3.2423_56.peg

158. Sulfinpyrazone Glucuronide beta-glucuronidase
   H2O + Sulfinpyrazone Glucuronide -> D-glucuronate + Sulfinpyrazone  (cytosol)
   Genes: 1182731.3.2423_56.peg

159. Sulfinpyrazone Sulfone Glucuronide beta-glucuronidase
   H2O + Sulfinpyrazone Sulfone Glucuronide -> D-glucuronate + Sulfinpyrazone Sulfone  (cytosol)
   Genes: 1182731.3.2423_56.peg

160. Sitagliptin M3 (Ether Glucuronide Conjugate Of A Hydroxylated Derivative) beta-glucuronidase
   H2O + Sitagliptin M3 (Ether Glucuronide Conjugate Of A Hydroxylated Derivative) -> D-glucuronate + Sitagliptin  (cytosol)
   Genes: 1182731.3.2423_56.peg

161. Sitagliptin M4 (N-Carbomyl Glucuronide Conjugate) beta-glucuronidase
   H2O + H+ + Sitagliptin M4 (N-Carbomyl Glucuronide Conjugate) -> CO2 + D-glucuronate + Sitagliptin  (cytosol)
   Genes: 1182731.3.2423_56.peg

162. S-4-Hydroxywarfarin Glucuronate beta-glucuronidase
   S-4-Hydroxywarfarin Glucuronate + H2O -> S-4-Hydroxywarfarin + D-glucuronate + 2 H+  (cytosol)
   Genes: 1182731.3.2423_56.peg

163. S-6-Hydroxywarfarin Glucuronate beta-glucuronidase
   S-6-Hydroxywarfarin Glucuronate + H2O -> S-6-Hydroxywarfarin + D-glucuronate + 2 H+  (cytosol)
   Genes: 1182731.3.2423_56.peg

164. N-(2-Methyl-3-Chlorophenyl)-Anthranilic Acid beta-glucuronidase
   H2O + N-(2-Methyl-3-Chlorophenyl)-Anthranilic Acid -> D-glucuronate + H+ + Tolfenamic Acid  (cytosol)
   Genes: 1182731.3.2423_56.peg

165. Troglitazone Glucuronide beta-glucuronidase
   H2O + Troglitazone Glucuronide -> D-glucuronate + Troglitazone  (cytosol)
   Genes: 1182731.3.2423_56.peg

166. NAD(P) transhydrogenase, periplasmatic, EC 1.6.1.1
   2 H+ [periplasm] + NADH [cytosol] + NADP+ [cytosol] -> 2 H+ [cytosol] + NAD+ [cytosol] + NADPH [cytosol]

167. N-(2-Hydroxymethyl-3-Chlorophenyl)-Anthranilic Acid beta-glucuronidase
   H2O + N-(2-Hydroxymethyl-3-Chlorophenyl)-Anthranilic Acid -> D-glucuronate + H+ + Tolfenamic Acid 2  (cytosol)
   Genes: 1182731.3.2423_56.peg

168. N-(2-Hydroxymethyl-3-Chloro-4-Hydroxyphenyl)-Anthranilic Acid beta-glucuronidase
   H2O + N-(2-Hydroxymethyl-3-Chloro-4-Hydroxyphenyl)-Anthranilic Acid -> D-glucuronate + H+ + Tolfenamic Acid 2A  (cytosol)
   Genes: 1182731.3.2423_56.peg

169. N-(2-Formyl-3-Chlorophenyl) Anthranilic Acid beta-glucuronidase
   H2O + N-(2-Formyl-3-Chlorophenyl) Anthranilic Acid -> D-glucuronate + H+ + Tolfenamic Acid 3  (cytosol)
   Genes: 1182731.3.2423_56.peg

170. Tolfenamic Acid M4A beta-glucuronidase
   H2O + Tolfenamic Acid M4A -> D-glucuronate + H+ + Tolfenamic Acid 1A  (cytosol)
   Genes: 1182731.3.2423_56.peg

171. N-(2-Methyl-3- Chloro-4-Hydroxyphenyl)-Anthranilic Acid beta-glucuronidase
   H2O + N-(2-Methyl-3- Chloro-4-Hydroxyphenyl)-Anthranilic Acid -> D-glucuronate + H+ + Tolfenamic Acid 1A  (cytosol)
   Genes: 1182731.3.2423_56.peg

172. Tolfenamic Acid M5A beta-glucuronidase
   H2O + Tolfenamic Acid M5A -> D-glucuronate + Tolfenamic Acid 1B  (cytosol)
   Genes: 1182731.3.2423_56.peg

173. Tolfenamic Acid M5B beta-glucuronidase
   H2O + Tolfenamic Acid M5B -> D-glucuronate + N-(2-Methyl-3-Chloro-5-Hydroxyphenyl)-Anthranilic Acid  (cytosol)
   Genes: 1182731.3.2423_56.peg

174. N-(2-Methyl-3-Chloro-5-Hydroxyphenyl)-Anthranilic Acid beta-glucuronidase
   H2O + N-(2-Methyl-3-Chloro-5-Hydroxyphenyl)-Anthranilic Acid -> D-glucuronate + H+ + Tolfenamic Acid 1B  (cytosol)
   Genes: 1182731.3.2423_56.peg

175. N-(2-Carboxy-3-Chlorophenyl)-Anthranilic Acid beta-glucuronidase
   H2O + N-(2-Carboxy-3-Chlorophenyl)-Anthranilic Acid -> D-glucuronate + H+ + Tolfenamic Acid 4  (cytosol)
   Genes: 1182731.3.2423_56.peg

176. N-(2-Methyl-3-Chloro-4-Metoxyphenyl)-Anthranilic Acid beta-glucuronidase
   H2O + N-(2-Methyl-3-Chloro-4-Metoxyphenyl)-Anthranilic Acid -> D-glucuronate + H+ + Tolfenamic Acid 1X  (cytosol)
   Genes: 1182731.3.2423_56.peg

177. Telmisartan Glucuronide beta-glucuronidase
   H2O + Telmisartan Glucuronide -> D-glucuronate + H+ + Telmisartan  (cytosol)
   Genes: 1182731.3.2423_56.peg

178. Tolcapone N-Acetyl Amino Glucuronide beta-glucuronidase
   H2O + Tolcapone N-Acetyl Amino Glucuronide -> D-glucuronate + Tolcapone N-Acetyl Amino Metabolite  (cytosol)
   Genes: 1182731.3.2423_56.peg

179. Tolcapone Amine Glucuronide beta-glucuronidase
   H2O + Tolcapone Amine Glucuronide -> D-glucuronate + Tolcapone Amine Derivative  (cytosol)
   Genes: 1182731.3.2423_56.peg

180. Tolcapone 3-Beta-D-Glucuronide beta-glucuronidase
   H2O + Tolcapone 3-Beta-D-Glucuronide -> D-glucuronate + Tolcapone  (cytosol)
   Genes: 1182731.3.2423_56.peg

181. Tempol 1-O-Glucuronide And 4-O-Glucoside beta-glucuronidase
   H2O + Tempol 1-O-Glucuronide And 4-O-Glucoside -> D-glucuronate + H+ + Tempol 4-O-Glucoside  (cytosol)
   Genes: 1182731.3.2423_56.peg

182. Tempol 4-O-Glucuronide beta-glucuronidase
   H2O + Tempol 4-O-Glucuronide -> D-glucuronate + H+ + Tempol Hydroxylamine  (cytosol)
   Genes: 1182731.3.2423_56.peg

183. thiomethyl-sulphoxide-acetaminophen-glucuronide beta-glucuronidase
   H2O + thiomethyl-sulphoxide-acetaminophen-glucuronide -> D-glucuronate + thiomethyl-sulphoxide-conjugate-acetaminophen  (cytosol)
   Genes: 1182731.3.2423_56.peg

184. Eltrombopag M3 (Glucuronide Conjugate) beta-glucuronidase
   2 S-Adenosyl-L-homocysteine + Eltrombopag M3 (Glucuronide Conjugate) + 4 H+ + 2 NADH -> 2 S-Adenosyl-L-methionine + D-glucuronate + 2 NAD+ + Sb-611855 (Intermediate Of M3)  (cytosol)
   Genes: 1182731.3.2423_56.peg

185. glucuronide-conjugate of 3-methoxy-acetaminophen beta-glucuronidase
   S-Adenosyl-L-methionine + glucuronide-conjugate of 3-methoxy-acetaminophen + H2O -> 3-methoxy-acetaminophen + S-Adenosyl-L-homocysteine + D-glucuronate + H+  (cytosol)
   Genes: 1182731.3.2423_56.peg

Subsystem: Drug metabolism